Reactions with no subsystem in Acidithiobacillus ferrivorans SS3 (part 1 of 4)
Subsystem of Path2Models BMID000000141132, a genome-scale metabolic model of Acidithiobacillus ferrivorans SS3. It holds 563 reactions and 351 genes.

- coenzyme M + Coenzyme B <-> CoM-S-S-CoB(4-) in the intracellular. Coenzyme B:coenzyme M:methanophenazine oxidoreductase (EC 1.8.98.1), encoded by Acife_2471 or Acife_2475 or Acife_2472 or Acife_2476 or Acife_2474.
- H2O + cystathionine <-> homocysteine zwitterion + NH4(+) + pyruvate in the intracellular. Cystathionine L-homocysteine-lyase (deaminating) (EC 4.4.1.8), encoded by Acife_2789.
- 2 H(+) + carbamoyl phosphate(2-) + 2 ADP + phosphate <-> NH4(+) + 2 ATP + bicarbonate in the intracellular. R07641 (EC 6.3.4.16, 6.3.5.5), encoded by MetaCyc_GH39_1032_MONOMER or MetaCyc_GH39_1033_MONOMER.
- ATP + bicarbonate + Holo-[carboxylase] <-> Carboxybiotin-carboxyl-carrier protein + ADP + phosphate in the intracellular. biotin-carboxyl-carrier-protein:carbon-dioxide ligase (ADP-forming) (EC 6.3.4.14), encoded by Acife_2830 or Acife_1314 or Acife_2196 or Acife_2829.
- acetyl-CoA(4-) + Carboxybiotin-carboxyl-carrier protein <-> malonyl-CoA(5-) + Holo-[carboxylase] in the intracellular. Acetyl-CoA:carbon-dioxide ligase (ADP-forming) (EC 6.4.1.2), encoded by Acife_1314 or Acife_2196 or Acife_2829 or Acife_2830.
- H(+) + NADH(2-) + bicarbonate + propanoyl-CoA <-> CoA + H2O + NAD(+) + (S)-methylmalonate semialdehyde in the intracellular. MNXR62331_i (EC 1.2.1.27), encoded by MetaCyc_GH39_1698_MONOMER.
- (R)-methylmalonate-semialdehyde <-> (S)-methylmalonate semialdehyde in the intracellular. RXN-14056, no gene assigned.
- CoA + pyruvate + NAD(+) <-> NADH(2-) + CO(2) + acetyl-CoA(4-) in the intracellular. pyruvate:NAD+ 2-oxidoreductase (CoA-acetylating) (EC 1.2.1.-, 1.2.1.51, 1.2.4.1, 1.8.1.4, 2.3.1.12), encoded by Acife_0799 or Acife_0800 or Acife_0801 or Acife_1430 or Acife_1801 or Acife_3080 or Acife_3081 or Acife_3082 or MetaCyc_GH39_3131_MONOMER.
- 5,6,7,8-tetrahydrosarcinapterin + acetyl-CoA(4-) <-> 5-methyltetrahydrosarcinapterin(4-) + CoA + carbon monoxide(1+) in the intracellular. Tetrahydrosarcinapterin + Acetyl-CoA <=> 5-Methyl-H4SPT + CoA + CO (EC 2.3.1.-), encoded by Acife_0650.
- CoA + 2-methylacetoacetyl-CoA(4-) <-> acetyl-CoA(4-) + propanoyl-CoA in the intracellular. MNXR62028_i (EC 2.3.1.9), no gene assigned.
- H2O + oxaloacetate + propanoyl-CoA <-> H(+) + CoA + (2S,3S)-2-methylcitrate(3-) in the intracellular. MNXR61478_i (EC 2.3.3.5), encoded by MetaCyc_GH39_3129_MONOMER.
- phosphate + propanoyl-CoA <-> CoA + propanoyl phosphate in the intracellular. MNXR62082_i (EC 2.3.1.-), encoded by MetaCyc_GH39_1463_MONOMER.
- a biotinylated [BCCP dimer] + malonyl-CoA <-> a carboxylated-biotinylated [BCCP dimer] + acetyl-CoA(4-) in the intracellular. MNXR63875_i (EC 6.4.1.2), encoded by MetaCyc_GH39_1328_MONOMER or MetaCyc_GH39_2227_MONOMER.
- H(+) + a carboxylated-biotinylated [BCCP dimer] + ADP + phosphate <-> ATP + bicarbonate + a biotinylated [BCCP dimer] in the intracellular. MNXR20175_i (EC 6.3.4.14), encoded by MetaCyc_GH39_2881_MONOMER.
- H(+) + ADP + phosphate + malonyl-CoA <-> acetyl-CoA(4-) + ATP + bicarbonate in the intracellular. MNXR61852_i (EC 6.4.1.2), encoded by MetaCyc_GH39_1328_MONOMER or MetaCyc_GH39_2227_MONOMER or MetaCyc_GH39_2880_MONOMER or MetaCyc_GH39_2881_MONOMER.
- oxaloacetate + phosphate <-> bicarbonate + phosphoenolpyruvate in the intracellular. MNXR6776_i (EC 4.1.1.31), encoded by MetaCyc_GH39_1442_MONOMER.
- pyruvate + 3'-phospho-L-histidine <-> a [protein]-L-histidine + phosphoenolpyruvate in the intracellular. MNXR61613_i (EC 2.7.3.9), encoded by MetaCyc_GH39_2947_MONOMER.
- CO(2) + phosphoenolpyruvate + IDP <-> ITP(3-) + oxaloacetate in the intracellular. MNXR62608_i (EC 4.1.1.32), encoded by MetaCyc_GH39_1442_MONOMER.
- citrate <-> acetate + oxaloacetate in the intracellular. citrate oxaloacetate-lyase (forming acetate from the pro-S carboxymethyl group of citrate) (EC 4.1.3.6), encoded by Acife_3078.
- H(+) + thioredoxin + trioxidosulfanidosulfate(1-) + O-acetyl-L-serine zwitterion <-> thioredoxin disulfide + acetate + L-cysteine zwitterion + HSO(3)(-) in the intracellular. O3-acetyl-L-serine:thiosulfate 2-amino-2-carboxyethyltransferase (reducing, L-cysteine-forming) (EC 2.5.1.47, 2.5.1.49, 4.2.99.8), encoded by Acife_0318.
- 2 H(+) + acetate + L-selenocysteine zwitterion <-> H(+) + O-acetyl-L-serine zwitterion + hydrogen selenide in the intracellular. O3-Acetyl-L-serine acetate-lyase (adding hydrogen sulfide) (EC 2.5.1.47), encoded by MetaCyc_GH39_322_MONOMER.
- H(+) + NADPH + glutathioselenol(1-) <-> NADP(+) + glutathione + hydrogen selenide in the intracellular. MNXR62703_i, no gene assigned.
- 2 glutathione + an oxidized glutaredoxin <-> glutathione disulfide(2-) + a reduced glutaredoxin in the intracellular. MNXR20655_i (EC 1.8.4.-), no gene assigned.
- 3 H(+) + selenous acid + AMP + glutathione disulfide(2-) <-> 2 H(+) + adenosine 5'-phosphoselenate + 2 glutathione in the intracellular. MNXR62674_i (EC 1.8.4.9), no gene assigned.
- elemental sulfur + glutathione <-> S-sulfanylglutathionate(1-) in the intracellular. MNXR24790_i, no gene assigned.
- 2 H(+) + 2 S-sulfanylglutathionate(1-) <-> bisorganyltrisulfane + hydrogen sulfide in the intracellular. MNXR37333_i, no gene assigned.
- 2 5'-deoxyadenosine + 2 L-methionine zwitterion + a [lipoyl-carrier protein] N6-lipoyl-L-lysine <-> 2 S-adenosyl-L-methionine + a [lipoyl-carrier protein] N6-octanoyl-L-lysine + 2 hydrogen sulfide in the intracellular. MNXR63990_i (EC 2.8.1.8), encoded by MetaCyc_GH39_2540_MONOMER.
- a [glycine-cleavage complex H protein] N6-octanoyl-L-lysine + lipoylprotein <-> a [lipoyl-carrier protein] N6-octanoyl-L-lysine + glycine cleavage system lipoyl carrier in the intracellular. MNXR62756_i (EC 2.3.1.-), no gene assigned.
- an octanoyl-[acp] + lipoylprotein <-> a [lipoyl-carrier protein] N6-octanoyl-L-lysine + holo-[acyl-carrier protein] in the intracellular. MNXR63989_i (EC 2.3.1.181), no gene assigned.
- ATP + octanoate + lipoylprotein <-> diphosphate(3-) + AMP + a [lipoyl-carrier protein] N6-octanoyl-L-lysine in the intracellular. MNXR63877_i, no gene assigned.
- H(+) + 2 Farnesyl diphosphate + NADPH <-> 2 diphosphate(3-) + squalene + NADP(+) in the intracellular. squalene synthase (EC 2.5.1.21), encoded by Acife_1269 or MetaCyc_GH39_1283_MONOMER.
- H(+) + a cis,cis-delta13,25-3-oxo-C44:2-[acp] + NADPH <-> a cis,cis-delta13,25-3-hydroxyC44:2-[acp] + NADP(+) in the intracellular. MNXR64031_i (EC 1.1.1.100), encoded by MetaCyc_GH39_1466_MONOMER.
- H(+) + (S)-2-hydroxy-2-ethyl-3-oxobutanoate + NADPH <-> (2R,3R)-2,3-dihydroxy-3-methylpentanoate + NADP(+) in the intracellular. MNXR3146_i (EC 1.1.1.86), encoded by MetaCyc_GH39_2181_MONOMER.
- H(+) + NADPH + a 3-oxo-dodecanoyl-[acp] <-> a (R)-3-hydroxydodecanoyl-[acp] + NADP(+) in the intracellular. MNXR23874_i (EC 1.1.1.100), encoded by MetaCyc_GH39_1466_MONOMER.
- H2O + a trans dodec-2-enoyl-[acp] <-> a (R)-3-hydroxydodecanoyl-[acp] in the intracellular. MNXR23875_i (EC 4.2.1.59), no gene assigned.
- D-threo-isocitrate(3-) + NADP(+) <-> CO(2) + 2-oxoglutarate + NADPH in the intracellular. MNXR3069_i (EC 1.1.1.42), encoded by MetaCyc_GH39_635_MONOMER.
- CoA + 2-oxoglutarate + NAD(+) <-> NADH(2-) + CO(2) + succinyl-CoA(5-) in the intracellular. 2-Oxoglutarate dehydrogenase complex (EC 1.2.1.52, 1.2.4.2, 1.8.1.4, 2.3.1.61), encoded by Acife_1430 or Acife_1801 or Acife_3080.
- 2 H(+) + 2-oxoglutarate + Enzyme N6-(lipoyl)lysine <-> CO(2) + [Dihydrolipoyllysine-residue succinyltransferase] S-succinyldihydrolipoyllysine in the intracellular. 2-oxoglutarate:[dihydrolipoyllysine-residue succinyltransferase]-lipoyllysine 2-oxidoreductase (decarboxylating, acceptor-succinylating) (EC 1.2.4.2), encoded by Acife_1430 or Acife_1801 or Acife_3080.
- NAD(+) + (2R,3S)-3-isopropylmalate(2-) <-> NADH(2-) + CO(2) + 4-methyl-2-oxopentanoate in the intracellular. RXN-13158.c (EC 1.1.1.85), encoded by Acife_2203 or MetaCyc_GH39_2234_MONOMER.
- H(+) + a pimelyl-[acp] + L-alanine zwitterion <-> 8-amino-7-oxononanoic acid zwitterion + CO(2) + holo-[acyl-carrier protein] in the intracellular. MNXR37414_i (EC 2.3.1.47), encoded by MetaCyc_GH39_2835_MONOMER.
- a cis-delta5-C24:1-[acp] + a malonyl-[acp] <-> a cis-delta7-3-oxo-C26:1-[acp] + CO(2) + holo-[acyl-carrier protein] in the intracellular. MNXR64045_i (EC 2.3.1.41), no gene assigned.
- H(+) + a cis-delta7-3-oxo-C26:1-[acp] + NADPH <-> a cis-delta7-3-hydroxyC26:1-[acp] + NADP(+) in the intracellular. MNXR64052_i (EC 1.1.1.100), encoded by MetaCyc_GH39_1466_MONOMER.
- H(+) + a 3-oxo-cis-vaccenoyl-[acp] + NADPH <-> a (R)-3-hydroxy-cis-vaccenoyl-[acp] + NADP(+) in the intracellular. MNXR23892_i (EC 1.1.1.100), encoded by MetaCyc_GH39_1466_MONOMER.
- a (R)-3-hydroxy-cis-vaccenoyl-[acp] <-> a cis-vaccen-2-enoyl-[acp] + H2O in the intracellular. MNXR23893_i (EC 4.2.1.59), no gene assigned.
- H(+) + a cis-vaccen-2-enoyl-[acp] + NADPH <-> a cis-vaccenoyl-[acp] + NADP(+) in the intracellular. MNXR23894_i, no gene assigned.
- H(+) + cis-vaccenate + holo-[acyl-carrier protein] <-> a cis-vaccenoyl-[acp] + H2O in the intracellular. MNXR37890_i (EC 3.1.2.14), no gene assigned.
- H(+) + a cis,cis-delta5,17-3-oxo-C36:2-[acp] + NADPH <-> a cis,cis-delta5,17-3-hydroxyC36:2[acp] + NADP(+) in the intracellular. MNXR64058_i (EC 1.1.1.100), encoded by MetaCyc_GH39_1466_MONOMER.
- H(+) + plastoquinone-9 + NADPH <-> plastoquinol-9 + NADP(+) in the intracellular. MNXR62581_i (EC 1.6.5.2), encoded by MetaCyc_GH39_2580_MONOMER or MetaCyc_GH39_2583_MONOMER or MetaCyc_GH39_2585_MONOMER or MetaCyc_GH39_2586_MONOMER or MetaCyc_GH39_2590_MONOMER or MetaCyc_GH39_2591_MONOMER or MetaCyc_GH39_2592_MONOMER or MetaCyc_GH39_2593_MONOMER.
- 2 plastoquinol-9 + dioxygen <-> 2 plastoquinone-9 + 2 H2O + 4 hnu in the intracellular. MNXR26753_i (EC 1.10.3.9), encoded by MetaCyc_GH39_2584_MONOMER.
- H(+) + a cis,cis-delta17,35-3-oxo-C54:2-[acp] + NADPH <-> a cis,cis-delta17,35-3-hydroxyC54:2-[acp] + NADP(+) in the intracellular. MNXR64025_i (EC 1.1.1.100), encoded by MetaCyc_GH39_1466_MONOMER.
- H(+) + a 3-oxo-cis-Δ7-tetradecenoyl-[acp] + NADPH <-> a 3R-hydroxy cis Δ7-tetradecenoyl-[acp] + NADP(+) in the intracellular. MNXR20965_i (EC 1.1.1.100), encoded by MetaCyc_GH39_1466_MONOMER.
- a 3R-hydroxy cis Δ7-tetradecenoyl-[acp] <-> a trans-Δ3-cis-Δ7-tetradecenoyl-[acp] + H2O in the intracellular. MNXR20966_i (EC 4.2.1.59), no gene assigned.
- H(+) + a trans-Δ3-cis-Δ7-tetradecenoyl-[acp] + NADPH <-> a cis-Δ7-tetradecenoyl-[acp] + NADP(+) in the intracellular. MNXR20967_i (EC 1.3.1.10), encoded by MetaCyc_GH39_631_MONOMER.
- a 3-oxo-cis-Δ9-hexadecenoyl-[acp] + CO(2) + holo-[acyl-carrier protein] <-> a cis-Δ7-tetradecenoyl-[acp] + a malonyl-[acp] in the intracellular. MNXR37316_i (EC 2.3.1.41), encoded by MetaCyc_GH39_2897_MONOMER.
- a cis-delta11-3-oxo-C30:1-[acp] + CO(2) + holo-[acyl-carrier protein] <-> a cis-delta9-C28:1-[acp] + a malonyl-[acp] in the intracellular. MNXR64020_i (EC 2.3.1.41), no gene assigned.
- a cis-delta17-C36:1-[acp] + a malonyl-[acp] <-> a cis-delta19-3-oxo-C38:1-[acp] + CO(2) + holo-[acyl-carrier protein] in the intracellular. MNXR64009_i (EC 2.3.1.41), no gene assigned.
- H(+) + a cis-delta19-3-oxo-C38:1-[acp] + NADPH <-> a cis-delta19-3-hydroxyC38:1-[acp] + NADP(+) in the intracellular. MNXR64012_i (EC 1.1.1.100), encoded by MetaCyc_GH39_1466_MONOMER.
- H(+) + a quinone + NADPH <-> a quinol + NADP(+) in the intracellular. NADPH:quinone oxidoreductase (EC 1.6.5.10, 1.6.5.2), encoded by MetaCyc_GH39_2392_MONOMER or MetaCyc_GH39_2580_MONOMER or MetaCyc_GH39_2583_MONOMER or MetaCyc_GH39_2585_MONOMER or MetaCyc_GH39_2586_MONOMER or MetaCyc_GH39_2590_MONOMER or MetaCyc_GH39_2591_MONOMER or MetaCyc_GH39_2592_MONOMER or MetaCyc_GH39_2593_MONOMER.
- a quinone + shikimate <-> a quinol + 3-Dehydroshikimate in the intracellular. MNXR64180_i (EC 1.1.5.8), encoded by MetaCyc_GH39_2913_MONOMER.
- H(+) + NADPH + S-formylglutathionate(1-) <-> S-(hydroxymethyl)glutathione(1-) + NADP(+) in the intracellular. S-(hydroxymethyl)glutathione:NADP+ oxidoreductase (EC 1.1.1.284), encoded by MetaCyc_GH39_716_MONOMER or MetaCyc_GH39_2327_MONOMER.
- H(+) + NADPH + a 3-oxo-decanoyl-[acp] <-> NADP(+) + an (R)-3-hydroxydecanoyl-[acp] in the intracellular. MNXR23871_i (EC 1.1.1.100), encoded by MetaCyc_GH39_1466_MONOMER.
- H2O + a trans-Δ2-decenoyl-[acp] <-> an (R)-3-hydroxydecanoyl-[acp] in the intracellular. MNXR20342_i (EC 4.2.1.59), no gene assigned.
- H2O + NADP(+) + 6-methoxy-2-octaprenylhydroquinone <-> H(+) + 2-methoxy-6-(all-trans-octaprenyl)phenol + dioxygen + NADPH in the intracellular. MNXR36761_i (EC 1.14.13.-), encoded by MetaCyc_GH39_2465_MONOMER.
- 8 H(+) + 2 H2O + 2 L-glutamine residue <-> 8 H(+) + 2 an ubiquinol + dioxygen in the intracellular. MNXR63907_i (EC 1.10.3.10), encoded by MetaCyc_GH39_1026_MONOMER or MetaCyc_GH39_1039_MONOMER.
- 5 H(+) + NADH(2-) + L-glutamine residue <-> 4 H(+) + an ubiquinol + NAD(+) in the intracellular. MNXR62045_i (EC 1.6.5.3), encoded by MetaCyc_GH39_1255_MONOMER or MetaCyc_GH39_1849_MONOMER or MetaCyc_GH39_2581_MONOMER or MetaCyc_GH39_2582_MONOMER or MetaCyc_GH39_2584_MONOMER.
- nitrite + H2O + L-glutamine residue <-> an ubiquinol + nitrate in the intracellular. MNXR63940_i (EC 1.7.99.4), encoded by MetaCyc_GH39_1481_MONOMER or MetaCyc_GH39_1483_MONOMER or MetaCyc_GH39_1484_MONOMER.
- 2 a reduced c-type cytochrome + L-glutamine residue <-> an ubiquinol + 2 ferricytochrome c in the intracellular. MNXR61449_i (EC 1.10.2.2), encoded by MetaCyc_GH39_623_MONOMER or MetaCyc_GH39_3325_MONOMER.
- (S)-dihydroorotate + L-glutamine residue <-> an ubiquinol + orotate in the intracellular. MNXR63948_i (EC 1.3.5.2, 1.3.99.11), encoded by MetaCyc_GH39_1078_MONOMER.
- 4 H(+) + 2 H2O + 2 L-glutamine residue <-> 4 H(+) + 2 an ubiquinol + dioxygen in the intracellular. MNXR63906_i (EC 1.10.3.-), no gene assigned.
- succinate(2-) + L-glutamine residue <-> an ubiquinol + fumarate(2-) in the intracellular. MNXR64189_i (EC 1.3.5.1), encoded by MetaCyc_GH39_1794_MONOMER.
- H(+) + NADH(2-) + L-glutamine residue <-> an ubiquinol + NAD(+) in the intracellular. MNXR63912_i (EC 1.6.5.3, 1.6.5.9), encoded by MetaCyc_GH39_2584_MONOMER.
- 5 H(+) + NADH(2-) + 2 reduced ferredoxin <-> 2 oxidized ferredoxin + NAD(+) + 2 H2 in the intracellular. hydrogen:NAD+, ferredoxin oxidoreductase (EC 1.12.1.4), encoded by MetaCyc_GH39_1552_MONOMER.
- 2 H(+) + reduced ferredoxin <-> oxidized ferredoxin + H2 in the intracellular. hydrogen:ferredoxin oxidoreductase (EC 1.12.7.2, 1.12.99.-), encoded by MetaCyc_GH39_1552_MONOMER.
- 3 H(+) + NH4(+) + 2 reduced ferredoxin + 2-oxoglutarate <-> 2 oxidized ferredoxin + H2O + L-glutamate in the intracellular. L-glutamate:ferredoxin oxidoreductase (deaminating) (EC 1.4.7.1), encoded by MetaCyc_GH39_2197_MONOMER or MetaCyc_GH39_2198_MONOMER.
- 2 H2O + 2 ATP + 2 L-glutamine zwitterion + cobyrinate <-> 3 H(+) + 2 ADP + 2 L-glutamate + 2 phosphate + cob(II)yrinic acid a,c diamide(4-) in the intracellular. MNXR63614_i (EC 6.3.5.11), encoded by MetaCyc_GH39_1920_MONOMER or MetaCyc_GH39_3191_MONOMER or MetaCyc_GH39_3255_MONOMER.
- H(+) + formate <-> CO(2) + H2 in the intracellular. R09094, encoded by MetaCyc_GH39_2108_MONOMER.
- H(+) + 3-methyl-2-oxobutanoate + an [apo BCAA dehydrogenase E2 protein] N6-lipoyl-L-lysine <-> an [apo BCAA dehydrogenase E2 protein] N6-S-[2-methylpropanoyl]dihydrolipoyl-L-lysine + CO(2) in the intracellular. MNXR61463_i (EC 1.2.4.4), no gene assigned.
- isobutyryl-CoA + an [apo BCAA dehydrogenase E2 protein] N6-dihydrolipoyl-L-lysine <-> an [apo BCAA dehydrogenase E2 protein] N6-S-[2-methylpropanoyl]dihydrolipoyl-L-lysine + CoA in the intracellular. MNXR19382_i (EC 2.3.1.168), no gene assigned.
- a cis-delta7-C26:1-[acp] + a malonyl-[acp] <-> a cis-delta9-3-oxo-C28:1-[acp] + CO(2) + holo-[acyl-carrier protein] in the intracellular. MNXR64033_i (EC 2.3.1.41), encoded by MetaCyc_GH39_2897_MONOMER.
- H(+) + a cis-delta9-3-oxo-C28:1-[acp] + NADPH <-> a cis-delta9-3-hydroxyC28:1-[acp] + NADP(+) in the intracellular. MNXR64035_i (EC 1.1.1.100), encoded by MetaCyc_GH39_1466_MONOMER.
- H(+) + a cis,cis-delta11,29-3-oxo-C48:2-[acp] + NADPH <-> a cis,cis-delta11,29-3-hydroxy C48:2-[acp] + NADP(+) in the intracellular. MNXR64085_i (EC 1.1.1.100), encoded by MetaCyc_GH39_1466_MONOMER.
- H(+) + a cis,cis-delta9,21-3-oxo-C40:2-[acp] + NADPH <-> a cis,cis-delta9,21-3-hydroxyC40:2-[acp] + NADP(+) in the intracellular. MNXR64037_i (EC 1.1.1.100), encoded by MetaCyc_GH39_1466_MONOMER.
- H(+) + NADPH + a 3-oxo-octanoyl-[acp] <-> a (R)-3-hydroxyoctanoyl-[acp] + NADP(+) in the intracellular. MNXR23868_i (EC 1.1.1.100), encoded by MetaCyc_GH39_1466_MONOMER.
- H2O + a trans oct-2-enoyl-[acp] <-> a (R)-3-hydroxyoctanoyl-[acp] in the intracellular. MNXR20007_i (EC 4.2.1.59), no gene assigned.
- H(+) + a cis,cis-delta21,39-3-oxo-C58:2-[acp] + NADPH <-> a cis,cis-delta21,39-3-hydroxyC58:2-[acp] + NADP(+) in the intracellular. MNXR64074_i (EC 1.1.1.100), encoded by MetaCyc_GH39_1466_MONOMER.
- H(+) + N-acetyl-L-2-aminoadipate 6-phosphate + NADPH <-> N-acetyl-L-2-aminoadipate semialdehyde + NADP(+) + phosphate in the intracellular. MNXR22677_i, encoded by MetaCyc_GH39_3136_MONOMER.
- NADPH + a 3-oxo-behenoyl-[acp] <-> NADP(+) + a (R)-3-hydroxybehenoyl-[acp] in the intracellular. MNXR24442_i (EC 1.1.1.100), encoded by MetaCyc_GH39_1466_MONOMER.
- H(+) + a cis,cis-delta7,19-3-oxo-C38:2-[acp] + NADPH <-> a cis,cis-delta7,19-3-hydroxyC38:2-[acp] + NADP(+) in the intracellular. MNXR64040_i (EC 1.1.1.100), encoded by MetaCyc_GH39_1466_MONOMER.
- H(+) + a cis,cis-delta13,31-3-oxo-C50:2-[acp] + NADPH <-> a cis,cis-delta13,31-3-hydroxy C50:2-[acp] + NADP(+) in the intracellular. MNXR64011_i (EC 1.1.1.100), encoded by MetaCyc_GH39_1466_MONOMER.
- 3 H(+) + methyl-1,4-benzoquinone + NADPH <-> methyl-1,4-benzoquinol + NADP(+) in the intracellular. MNXR24265_i (EC 1.6.5.-), encoded by MetaCyc_GH39_2580_MONOMER or MetaCyc_GH39_2583_MONOMER or MetaCyc_GH39_2585_MONOMER or MetaCyc_GH39_2586_MONOMER or MetaCyc_GH39_2590_MONOMER or MetaCyc_GH39_2591_MONOMER or MetaCyc_GH39_2592_MONOMER or MetaCyc_GH39_2593_MONOMER.
- (4S)-4-hydroxy-2,3,4,5-tetrahydro-(2S)-dipicolinate + NADPH + H(+) <-> (S)-2,3,4,5-tetrahydrodipicolinate(2-) + NADP(+) + H2O in the intracellular. RXN-14014, encoded by MetaCyc_GH39_602_MONOMER.
- H(+) + a 3-oxo-pimelyl-[acp] methyl ester + NADPH <-> a 3R-hydroxypimelyl-[acp] methyl ester + NADP(+) in the intracellular. MNXR21510_i (EC 1.1.1.100), encoded by MetaCyc_GH39_1466_MONOMER.
- a 3R-hydroxypimelyl-[acp] methyl ester <-> an enoylpimelyl-[acp] methyl ester + H2O in the intracellular. MNXR21511_i (EC 4.2.1.59), no gene assigned.
- H(+) + an enoylpimelyl-[acp] methyl ester + NADPH <-> a pimelyl-[acp] methyl ester + NADP(+) in the intracellular. MNXR21512_i (EC 1.3.1.10), encoded by MetaCyc_GH39_631_MONOMER.
- H(+) + a pimelyl-[acp] + methanol <-> a pimelyl-[acp] methyl ester + H2O in the intracellular. MNXR21513_i (EC 3.1.1.85), no gene assigned.
- H(+) + a 3-oxo-cis-Δ5-dodecenoyl-[acp] + NADPH <-> a 3R-hydroxy cis Δ5-dodecenoyl-[acp] + NADP(+) in the intracellular. MNXR24130_i (EC 1.1.1.100), encoded by MetaCyc_GH39_1466_MONOMER.
- a trans-Δ3-cis-Δ5-dodecenoyl-[acp] + H2O <-> a 3R-hydroxy cis Δ5-dodecenoyl-[acp] in the intracellular. MNXR24131_i (EC 4.2.1.59), no gene assigned.
- H2O + aldehyde + NADP(+) <-> 2 H(+) + NADPH + fatty acid anion in the intracellular. aldehyde:NADP+ oxidoreductase (EC 1.2.1.4, 1.2.1.5), encoded by MetaCyc_GH39_1698_MONOMER.
- H(+) + fatty acid anion + a primary alcohol <-> carboxylic ester + H2O in the intracellular. Carboxylic-ester hydrolase (EC 3.1.1.1), encoded by MetaCyc_GH39_1832_MONOMER.
- H(+) + fatty acid anion + phosphate <-> acyl monophosphate + H2O in the intracellular. Acyl phosphate phosphohydrolase (EC 3.6.1.7), encoded by MetaCyc_GH39_1855_MONOMER.
- a (1'-hydroxy-3',5'-dioxo-2'-(3''-oxobutanoyl)cyclohexyl)-3,5-dioxohexanethioate-[PKS-acp] + NADPH <-> a (1',5'-dihydroxy-3'-oxo-2'-(3''-oxobutanoyl)cyclohexyl)-3,5-dioxohexanethioate-[PKS-acp] + NADP(+) in the intracellular. MNXR24381_i (EC 1.3.1.-), encoded by MetaCyc_GH39_2491_MONOMER.
- H(+) + NADPH + a 3-oxo-myristoyl-[acp] <-> NADP(+) + an (3R)-3-hydroxymyristoyl-[acp] in the intracellular. MNXR23878_i (EC 1.1.1.100), encoded by MetaCyc_GH39_1466_MONOMER.
- UDP-N-acetyl-alpha-D-glucosamine(2-) + an (3R)-3-hydroxymyristoyl-[acp] <-> UDP-3-O-[(3R)-3-hydroxytetradecanoyl]-N-acetyl-alpha-D-glucosamine + holo-[acyl-carrier protein] in the intracellular. MNXR38095_i (EC 2.3.1.129), no gene assigned.
- holo-[acyl-carrier protein] + Kdo2-lipid A(6-) <-> (KDO)2-(lauroyl)-lipid IVA + a myristoyl-[acp] in the intracellular. MNXR37201_i (EC 2.3.1.-), encoded by MetaCyc_GH39_119_MONOMER or MetaCyc_GH39_2840_MONOMER or MetaCyc_GH39_2901_MONOMER.
- H(+) + NADH(2-) + a trans tetradec-2-enoyl-[acp] <-> a myristoyl-[acp] + NAD(+) in the intracellular. MNXR23953_i (EC 1.3.1.9), no gene assigned.
- H(+) + NADPH + a trans tetradec-2-enoyl-[acp] <-> NADP(+) + a myristoyl-[acp] in the intracellular. MNXR23880_i (EC 1.3.1.39), encoded by MetaCyc_GH39_631_MONOMER.
- CO(2) + a 3-oxo-palmitoyl-[acp] + holo-[acyl-carrier protein] <-> a myristoyl-[acp] + a malonyl-[acp] in the intracellular. MNXR37885_i (EC 2.3.1.41), no gene assigned.
- H(+) + a myristoyl-[acp] + malonyl-CoA <-> CoA + CO(2) + a 3-oxo-palmitoyl-[acp] in the intracellular. MNXR63797_i (EC 2.3.1.41), encoded by MetaCyc_GH39_2897_MONOMER.
- H(+) + NADPH + a 3-oxo-palmitoyl-[acp] <-> an (R)-3-hydroxypalmitoyl-[acp] + NADP(+) in the intracellular. MNXR23882_i (EC 1.1.1.100), encoded by MetaCyc_GH39_1466_MONOMER.
- H2O + a trans hexadecenoyl-[acp] <-> an (R)-3-hydroxypalmitoyl-[acp] in the intracellular. MNXR20008_i (EC 4.2.1.59), no gene assigned.
- H(+) + mercury(0) + NADP(+) <-> Hg(2+) + NADPH in the intracellular. Hg:NADP+ oxidoreductase (EC 1.16.1.1), encoded by MetaCyc_GH39_795_MONOMER or MetaCyc_GH39_2322_MONOMER.
- H(+) + phenylmercury acetate <-> Hg(2+) + benzene + acetate in the intracellular. MNXR20754_i (EC 4.99.1.2), no gene assigned.
- H(+) + a cis,cis-delta19,31-3-oxo-C50:2-[acp] + NADPH <-> a cis,cis-delta19,31-3-hydroxyC50:2-[acp] + NADP(+) in the intracellular. MNXR64091_i (EC 1.1.1.100), encoded by MetaCyc_GH39_1466_MONOMER.
- 3 H(+) + NADP(+) + divinyl protochlorophyllide a <-> NADPH + 131-oxo-magnesium-protoporphyrin IX 13-monomethyl ester in the intracellular. MNXR37828_i (EC 1.14.13.-), encoded by MetaCyc_GH39_1288_MONOMER.
- 3 H(+) + NADP(+) + 131-oxo-magnesium-protoporphyrin IX 13-monomethyl ester <-> NADPH + 131-hydroxy-magnesium-protoporphyrin IX 13-monomethyl ester in the intracellular. MNXR37827_i (EC 1.14.13.-), encoded by MetaCyc_GH39_1288_MONOMER.
- H2O + NADPH + magnesium-protoporphyrin IX 13-monomethyl ester <-> 3 H(+) + NADP(+) + 131-hydroxy-magnesium-protoporphyrin IX 13-monomethyl ester in the intracellular. MNXR52397_i (EC 1.14.13.-), encoded by MetaCyc_GH39_1288_MONOMER.
- H(+) + a cis,cis-delta9,27-3-oxo-C46:2-[acp] + NADPH <-> a cis,cis-delta9,27-3-hydroxyC46:2-[acp] + NADP(+) in the intracellular. MNXR64073_i (EC 1.1.1.100), encoded by MetaCyc_GH39_1466_MONOMER.
- H(+) + a cis,cis-delta5,23-3-oxo-C42:2-[acp] + NADPH <-> a cis,cis-delta5,23-3-hydroxyC42:2-[acp] + NADP(+) in the intracellular. MNXR64024_i (EC 1.1.1.100), encoded by MetaCyc_GH39_1466_MONOMER.
- H(+) + a cis,cis-delta15,27-3-oxo-C46:2-[acp] + NADPH <-> a cis,cis-delta15,27-3-hydroxyC46:2-[acp] + NADP(+) in the intracellular. MNXR64065_i (EC 1.1.1.100), encoded by MetaCyc_GH39_1466_MONOMER.
- H(+) + NADPH + a trans hex-2-enoyl-[acp] <-> NADP(+) + a hexanoyl-[acp] in the intracellular. MNXR23866_i (EC 1.3.1.39), encoded by MetaCyc_GH39_631_MONOMER.
- H(+) + NADH(2-) + a trans hex-2-enoyl-[acp] <-> a hexanoyl-[acp] + NAD(+) in the intracellular. MNXR23949_i (EC 1.3.1.9), no gene assigned.
- CO(2) + a 3-oxo-octanoyl-[acp] + holo-[acyl-carrier protein] <-> a malonyl-[acp] + a hexanoyl-[acp] in the intracellular. MNXR37881_i (EC 2.3.1.41), no gene assigned.
- a 3-oxo-cis-Δ7-tetradecenoyl-[acp] + CO(2) + holo-[acyl-carrier protein] <-> a cis-Δ5-dodecenoyl-[acp] + a malonyl-[acp] in the intracellular. MNXR37315_i (EC 2.3.1.41), encoded by MetaCyc_GH39_2897_MONOMER.
- H(+) + a trans-Δ3-cis-Δ5-dodecenoyl-[acp] + NADPH <-> a cis-Δ5-dodecenoyl-[acp] + NADP(+) in the intracellular. MNXR24132_i (EC 1.3.1.10), encoded by MetaCyc_GH39_631_MONOMER.
- H(+) + a cis,cis-delta19,37-3-oxo-C56:2-[acp] + NADPH <-> a cis,cis-delta19,37-3-hydroxy-C56:2-[acp] + NADP(+) in the intracellular. MNXR64059_i (EC 1.1.1.100), encoded by MetaCyc_GH39_1466_MONOMER.
- H(+) + a cis,cis-delta15,33-3-oxo-C52:2-[acp] + NADPH <-> a cis,cis-delta15,33-3-hydroxy C52:2-[acp] + NADP(+) in the intracellular. MNXR64017_i (EC 1.1.1.100), encoded by MetaCyc_GH39_1466_MONOMER.
- H(+) + NADPH + a trans dodec-2-enoyl-[acp] <-> NADP(+) + a dodecanoyl-[acp] in the intracellular. MNXR23876_i (EC 1.3.1.39), encoded by MetaCyc_GH39_631_MONOMER.
- H(+) + NADH(2-) + a trans dodec-2-enoyl-[acp] <-> a dodecanoyl-[acp] + NAD(+) in the intracellular. MNXR23952_i (EC 1.3.1.9), no gene assigned.
- H(+) + a dodecanoyl-[acp] + malonyl-CoA <-> CoA + CO(2) + a 3-oxo-myristoyl-[acp] in the intracellular. MNXR63796_i (EC 2.3.1.41), encoded by MetaCyc_GH39_2897_MONOMER.
- CO(2) + a 3-oxo-myristoyl-[acp] + holo-[acyl-carrier protein] <-> a dodecanoyl-[acp] + a malonyl-[acp] in the intracellular. MNXR37884_i (EC 2.3.1.41), no gene assigned.
- CO(2) + a 3-oxo-hexanoyl-[acp] + holo-[acyl-carrier protein] <-> a butyryl-[acp] + a malonyl-[acp] in the intracellular. MNXR37880_i (EC 2.3.1.41), encoded by MetaCyc_GH39_2897_MONOMER.
- H(+) + NADH(2-) + a crotonyl-[acp] <-> a butyryl-[acp] + NAD(+) in the intracellular. MNXR23948_i (EC 1.3.1.9), no gene assigned.
- H(+) + a butyryl-[acp] + malonyl-CoA <-> CoA + CO(2) + a 3-oxo-hexanoyl-[acp] in the intracellular. MNXR63792_i (EC 2.3.1.41), encoded by MetaCyc_GH39_2897_MONOMER.
- H(+) + NADPH + a 3-oxo-hexanoyl-[acp] <-> an (R)-3-hydroxyhexanoyl-[acp] + NADP(+) in the intracellular. MNXR23864_i (EC 1.1.1.100), encoded by MetaCyc_GH39_1466_MONOMER.
- H2O + a trans hex-2-enoyl-[acp] <-> an (R)-3-hydroxyhexanoyl-[acp] in the intracellular. MNXR23865_i (EC 4.2.1.59), no gene assigned.
- H(+) + a cis-delta15-3-oxo-C34:1-[acp] + NADPH <-> a cis-delta15-3-hydroxyC34:1-[acp] + NADP(+) in the intracellular. MNXR64051_i (EC 1.1.1.100), encoded by MetaCyc_GH39_1466_MONOMER.
- H(+) + NADPH + a trans hexadecenoyl-[acp] <-> a palmitoyl-[acp] + NADP(+) in the intracellular. MNXR23883_i (EC 1.3.1.39), encoded by MetaCyc_GH39_631_MONOMER.
- H(+) + a palmitoyl-[acp] + malonyl-CoA <-> a 3-oxo-stearoyl-[acp] + CoA + CO(2) in the intracellular. MNXR63788_i (EC 2.3.1.41), encoded by MetaCyc_GH39_2897_MONOMER.
- a palmitoyl-[acp] + a malonyl-[acp] <-> a 3-oxo-stearoyl-[acp] + CO(2) + holo-[acyl-carrier protein] in the intracellular. RXN3O-1803, encoded by MetaCyc_GH39_2897_MONOMER.
- H(+) + a 3-oxo-stearoyl-[acp] + NADPH <-> a (R)-3-hydroxystearoyl-[acp] + NADP(+) in the intracellular. MNXR23932_i (EC 1.1.1.100), encoded by MetaCyc_GH39_1466_MONOMER.
- a trans-octadec-2-enoyl-[acp] + H2O <-> a (R)-3-hydroxystearoyl-[acp] in the intracellular. MNXR23933_i (EC 4.2.1.59), no gene assigned.
- H(+) + NADPH + selenodiglutathione(2-) <-> H(+) + NADP(+) + glutathione + glutathioselenol(1-) in the intracellular. MNXR62701_i, no gene assigned.
- hypoglycin A + glutathione <-> hypoglycin B + L-cysteinylglycine in the intracellular. MNXR23659_i (EC 2.3.2.2), encoded by MetaCyc_GH39_667_MONOMER.
- H2O + S-(2-hydroxyacyl)glutathione <-> glutathione + 2-hydroxy carboxylate in the intracellular. S-(2-Hydroxyacyl)glutathione hydrolase (EC 3.1.2.6), encoded by MetaCyc_GH39_2684_MONOMER.